Pathway: Biosynthesis of cofactors - Cupriavidus pauculus (part 1 of 2)
KEGG pathway cpau01240
Organism: Cupriavidus pauculus (Prokaryotes > Bacteria > Betaproteobacteria > Cupriavidus)
Derived from the reference map by orthology, which does not show that the pathway is active here.
Class: Pathway map

Heme biosynthesis, plants and bacteria, glutamate => heme (module M00121, complete in this genome):
1) L-Glutamate => L-Glutamyl-tRNA(Glu). tRNA(Glu) + L-Glutamate + ATP <=> L-Glutamyl-tRNA(Glu) + Diphosphate + AMP (R05578, EC 6.1.1.17). Catalysed by glutamyl-tRNA synthetase: EHF44_11965.
2) L-Glutamyl-tRNA(Glu) => (S)-4-Amino-5-oxopentanoate. L-Glutamyl-tRNA(Glu) + NADPH + H+ <=> (S)-4-Amino-5-oxopentanoate + tRNA(Glu) + NADP+ (R04109, EC 1.2.1.70). Catalysed by glutamyl-tRNA reductase: EHF44_07350.
3) (S)-4-Amino-5-oxopentanoate => 5-Aminolevulinate. 5-Aminolevulinate <=> (S)-4-Amino-5-oxopentanoate (R02272, EC 5.4.3.8). Catalysed by glutamate-1-semialdehyde 2,1-aminomutase: hemL (EHF44_02295).
4) 5-Aminolevulinate => Porphobilinogen. 2 5-Aminolevulinate <=> Porphobilinogen + 2 H2O (R00036, EC 4.2.1.24). Catalysed by porphobilinogen synthase: hemB (EHF44_06860).
5) Porphobilinogen => Hydroxymethylbilane. 4 Porphobilinogen + H2O <=> Hydroxymethylbilane + 4 Ammonia (R00084, EC 2.5.1.61). Catalysed by hydroxymethylbilane synthase: EHF44_09120.
6) Hydroxymethylbilane => Uroporphyrinogen III. Hydroxymethylbilane <=> Uroporphyrinogen III + H2O (R03165, EC 4.2.1.75). Catalysed by uroporphyrinogen III methyltransferase / synthase: hemX (EHF44_09125).
7) Uroporphyrinogen III => Coproporphyrinogen III. Uroporphyrinogen III <=> Coproporphyrinogen III + 4 CO2 (R03197, EC 4.1.1.37). Catalysed by uroporphyrinogen decarboxylase: EHF44_05995.
8) Coproporphyrinogen III => Protoporphyrinogen IX. Coproporphyrinogen III + Oxygen <=> Protoporphyrinogen IX + 2 CO2 + 2 H2O (R03220, EC 1.3.3.3). Catalysed by coproporphyrinogen III oxidase: EHF44_01740. Alternatively: Coproporphyrinogen III + 2 S-Adenosyl-L-methionine <=> Protoporphyrinogen IX + 2 CO2 + 2 L-Methionine + 2 5'-Deoxyadenosine (R06895, EC 1.3.98.3). Catalysed by oxygen-independent coproporphyrinogen III oxidase: hemN (EHF44_06090).
9) Protoporphyrinogen IX => Protoporphyrin. Protoporphyrinogen IX + 3 Acceptor <=> Protoporphyrin + 3 Reduced acceptor (R12605, EC 1.3.99.-). Catalysed by protoporphyrinogen IX oxidase: EHF44_08215.
10) Protoporphyrin => Heme. Protoporphyrin + Fe2+ <=> Heme + 2 H+ (R00310, EC 4.98.1.1). Catalysed by protoporphyrin/coproporphyrin ferrochelatase: EHF44_17360.

Cobalamin biosynthesis, cobyrinate a,c-diamide => cobalamin (module M00122, complete in this genome):
1) Cob(II)yrinate a,c diamide => Adenosyl cobyrinate a,c diamide. 2 ATP + 2 Cob(II)yrinate a,c diamide + [Reduced NADPH---hemoprotein reductase] <=> 2 Triphosphate + 2 Adenosyl cobyrinate a,c diamide + [Oxidized NADPH---hemoprotein reductase] (R12184, EC 2.5.1.17). Catalysed by cob(I)alamin adenosyltransferase: EHF44_08445; cob(I)alamin adenosyltransferase: cobO (EHF44_08980).
2) Adenosyl cobyrinate a,c diamide => Adenosyl cobyrinate hexaamide. Adenosyl cobyrinate a,c diamide + 4 L-Glutamine + 4 ATP + 4 H2O <=> Adenosyl cobyrinate hexaamide + 4 L-Glutamate + 4 Orthophosphate + 4 ADP (R05225, EC 6.3.5.10). Catalysed by adenosylcobyric acid synthase: EHF44_09020.
3) Adenosyl cobyrinate hexaamide => Adenosyl cobinamide. ATP + Adenosyl cobyrinate hexaamide + (R)-1-Aminopropan-2-ol <=> ADP + Orthophosphate + Adenosyl cobinamide (R07302, EC 6.3.1.10). Catalysed by cobalamin biosynthesis protein CobC: EHF44_09005; adenosylcobinamide-phosphate synthase: EHF44_09010, EHF44_10090.
4) Adenosyl cobinamide => Adenosyl cobinamide phosphate. Adenosyl cobinamide + ATP <=> Adenosyl cobinamide phosphate + ADP (R05221, EC 2.7.1.156). Catalysed by adenosylcobinamide kinase / adenosylcobinamide-phosphate guanylyltransferase: EHF44_09015. Alternatively: Adenosyl cobinamide + GTP <=> Adenosyl cobinamide phosphate + GDP (R06558, EC 2.7.1.156). Catalysed by adenosylcobinamide kinase / adenosylcobinamide-phosphate guanylyltransferase: EHF44_09015.
- Alternative to steps 3-4: Adenosyl cobyrinate hexaamide => Adenosyl cobinamide phosphate. Adenosyl cobyrinate hexaamide + D-1-Aminopropan-2-ol O-phosphate + ATP <=> Adenosyl cobinamide phosphate + ADP + Orthophosphate (R06529, EC 6.3.1.10). Catalysed by cobalamin biosynthesis protein CobC: EHF44_09005; adenosylcobinamide-phosphate synthase: EHF44_09010, EHF44_10090.
5) Adenosyl cobinamide phosphate => Adenosine-GDP-cobinamide. Adenosyl cobinamide phosphate + GTP <=> Adenosine-GDP-cobinamide + Diphosphate (R05222, EC 2.7.7.62). Catalysed by adenosylcobinamide kinase / adenosylcobinamide-phosphate guanylyltransferase: EHF44_09015.
6) New starting compound: Dimethylbenzimidazole => N1-(5-Phospho-alpha-D-ribosyl)-5,6-dimethylbenzimidazole. Nicotinate D-ribonucleotide + Dimethylbenzimidazole <=> Nicotinate + N1-(5-Phospho-alpha-D-ribosyl)-5,6-dimethylbenzimidazole + H+ (R04148, EC 2.4.2.21). Catalysed by nicotinate-nucleotide--dimethylbenzimidazole phosphoribosyltransferase: cobT (EHF44_08985).
7) N1-(5-Phospho-alpha-D-ribosyl)-5,6-dimethylbenzimidazole => alpha-Ribazole. N1-(5-Phospho-alpha-D-ribosyl)-5,6-dimethylbenzimidazole + H2O <=> alpha-Ribazole + Orthophosphate (R04594, EC 3.1.3.73). Catalysed by alpha-ribazole phosphatase: EHF44_08995.
8) Adenosine-GDP-cobinamide + alpha-Ribazole => Cobamide coenzyme. Cobamide coenzyme + GMP <=> Adenosine-GDP-cobinamide + alpha-Ribazole (R05223, EC 2.7.8.26). Catalysed by adenosylcobinamide-GDP ribazoletransferase: EHF44_08990.

Tetrahydrofolate biosynthesis, GTP => THF (module M00126, complete in this genome):
1) GTP => Formamidopyrimidine nucleoside triphosphate. GTP + H2O <=> Formamidopyrimidine nucleoside triphosphate (R00428, EC 3.5.4.16). Catalysed by GTP cyclohydrolase IA: EHF44_19855; GTP cyclohydrolase IB: EHF44_09950.
2) Formamidopyrimidine nucleoside triphosphate => 2,5-Diaminopyrimidine nucleoside triphosphate. Formamidopyrimidine nucleoside triphosphate + H2O <=> 2,5-Diaminopyrimidine nucleoside triphosphate + Formate (R05046, EC 3.5.4.16). Catalysed by GTP cyclohydrolase IA: EHF44_19855; GTP cyclohydrolase IB: EHF44_09950.
3) 2,5-Diaminopyrimidine nucleoside triphosphate <=> 2,5-Diamino-6-(5'-triphosphoryl-3',4'-trihydroxy-2'-oxopentyl)-amino-4-oxopyrimidine (R05048, EC 3.5.4.16). Catalysed by GTP cyclohydrolase IA: EHF44_19855; GTP cyclohydrolase IB: EHF44_09950.
4) 2,5-Diamino-6-(5'-triphosphoryl-3',4'-trihydroxy-2'-oxopentyl)-amino-4-oxopyrimidine => 7,8-Dihydroneopterin 3'-triphosphate. 7,8-Dihydroneopterin 3'-triphosphate + H2O <=> 2,5-Diamino-6-(5'-triphosphoryl-3',4'-trihydroxy-2'-oxopentyl)-amino-4-oxopyrimidine (R04639, EC 3.5.4.16). Catalysed by GTP cyclohydrolase IA: EHF44_19855; GTP cyclohydrolase IB: EHF44_09950.
5) 7,8-Dihydroneopterin 3'-triphosphate => Dihydroneopterin phosphate. 7,8-Dihydroneopterin 3'-triphosphate + H2O <=> Dihydroneopterin phosphate + Diphosphate (R04638, EC 3.6.1.67). Catalysed by dihydroneopterin triphosphate diphosphatase: EHF44_03490.
6) Dihydroneopterin phosphate => 7,8-Dihydroneopterin. Reaction R04621. No gene is listed for this step.
- Alternative to steps 5-6: 7,8-Dihydroneopterin 3'-triphosphate => 7,8-Dihydroneopterin. 7,8-Dihydroneopterin 3'-triphosphate + 3 H2O <=> 7,8-Dihydroneopterin + 3 Orthophosphate (R04620, EC 3.1.3.1). Catalysed by alkaline phosphatase: EHF44_01680, EHF44_01685; alkaline phosphatase D: EHF44_09955, EHF44_10065, EHF44_20760.
7) 7,8-Dihydroneopterin => 6-(Hydroxymethyl)-7,8-dihydropterin. 7,8-Dihydroneopterin <=> Glycolaldehyde + 6-(Hydroxymethyl)-7,8-dihydropterin (R03504, EC 4.1.2.25). Catalysed by 7,8-dihydroneopterin aldolase/epimerase/oxygenase: EHF44_04495.
8) 6-(Hydroxymethyl)-7,8-dihydropterin => 6-Hydroxymethyl-7,8-dihydropterin diphosphate. ATP + 6-(Hydroxymethyl)-7,8-dihydropterin <=> AMP + 6-Hydroxymethyl-7,8-dihydropterin diphosphate (R03503, EC 2.7.6.3). Catalysed by 2-amino-4-hydroxy-6-hydroxymethyldihydropteridine diphosphokinase: folK (EHF44_08475).
9) From the product of step 7: 6-(Hydroxymethyl)-7,8-dihydropterin => Dihydropteroate. 6-(Hydroxymethyl)-7,8-dihydropterin + 4-Aminobenzoate <=> Dihydropteroate + H2O (R03066, EC 2.5.1.15). Catalysed by dihydropteroate synthase: folP (EHF44_11825).
10) From the product of step 8: 6-Hydroxymethyl-7,8-dihydropterin diphosphate => Dihydropteroate. 6-Hydroxymethyl-7,8-dihydropterin diphosphate + 4-Aminobenzoate <=> Diphosphate + Dihydropteroate (R03067, EC 2.5.1.15). Catalysed by dihydropteroate synthase: folP.
11) Dihydropteroate => Dihydrofolate. ATP + Dihydropteroate + L-Glutamate <=> ADP + Orthophosphate + Dihydrofolate (R02237, EC 6.3.2.12, 6.3.2.17). Catalysed by dihydrofolate synthase / folylpolyglutamate synthase: EHF44_11050.
12) Dihydrofolate <=> Tetrahydrofolate. Tetrahydrofolate + NAD+ <=> Dihydrofolate + NADH + H+ (R00936, EC 1.5.1.3). Catalysed by dihydrofolate reductase: EHF44_10135. Alternatively: Tetrahydrofolate + NADP+ <=> Dihydrofolate + NADPH + H+ (R00939, EC 1.5.1.3). Catalysed by dihydrofolate reductase: EHF44_10135.

Ubiquinone biosynthesis, O2-independent, prokaryotes, chorismate (+ polyprenyl-PP) => ubiquinol (module M00989, complete in this genome):
1) Chorismate <=> 4-Hydroxybenzoate. 4-Hydroxybenzoate + Pyruvate <=> Chorismate (R01302, EC 4.1.3.40). Catalysed by chorismate lyase: EHF44_08075.
2) 4-Hydroxybenzoate + all-trans-Polyprenyl diphosphate => 4-Hydroxy-3-polyprenylbenzoate. all-trans-Polyprenyl diphosphate + 4-Hydroxybenzoate <=> 4-Hydroxy-3-polyprenylbenzoate + Diphosphate (R05000, EC 2.5.1.39). Catalysed by 4-hydroxybenzoate polyprenyltransferase: EHF44_08365.
3) 4-Hydroxy-3-polyprenylbenzoate => 2-Polyprenylphenol. 2-Polyprenylphenol + CO2 <=> 4-Hydroxy-3-polyprenylbenzoate (R04985, EC 4.1.1.98). Catalysed by 4-hydroxy-3-polyprenylbenzoate decarboxylase: EHF44_09425; flavin prenyltransferase: EHF44_07325.
4) 2-Polyprenylphenol => 2-Polyprenyl-6-hydroxyphenol. 2-Polyprenylphenol + Prephenate + Acceptor <=> 2-Polyprenyl-6-hydroxyphenol + Phenylpyruvate + CO2 + Reduced acceptor (R13439, EC 1.97.1.15). Catalysed by 2-(all-trans-polyprenyl)phenol 6-hydroxylase (prephenate) UbiU: EHF44_24440; 2-(all-trans-polyprenyl)phenol 6-hydroxylase (prephenate) UbiV: EHF44_24445.
5) 2-Polyprenyl-6-hydroxyphenol => 2-Polyprenyl-6-methoxyphenol. 2-Polyprenyl-6-hydroxyphenol + S-Adenosyl-L-methionine <=> 2-Polyprenyl-6-methoxyphenol + S-Adenosyl-L-homocysteine (R08769, EC 2.1.1.222). Catalysed by 2-polyprenyl-6-hydroxyphenyl methylase / 3-demethylubiquinone-9 3-methyltransferase: ubiG (EHF44_02070).
6) 2-Polyprenyl-6-methoxyphenol => 2-Methoxy-6-all-trans-polyprenyl-1,4-benzoquinol. 2-Polyprenyl-6-methoxyphenol + Prephenate + Acceptor <=> 2-Methoxy-6-all-trans-polyprenyl-1,4-benzoquinol + Phenylpyruvate + CO2 + Reduced acceptor (R13440, EC 1.97.1.15). Catalysed by 2-(all-trans-polyprenyl)phenol 6-hydroxylase (prephenate) UbiU: EHF44_24440; 2-(all-trans-polyprenyl)phenol 6-hydroxylase (prephenate) UbiV: EHF44_24445.
7) 2-Methoxy-6-all-trans-polyprenyl-1,4-benzoquinol => 5-Methoxy-2-methyl-3-(all-trans-polyprenyl)benzene-1,4-diol. S-Adenosyl-L-methionine + 2-Methoxy-6-all-trans-polyprenyl-1,4-benzoquinol <=> S-Adenosyl-L-homocysteine + 5-Methoxy-2-methyl-3-(all-trans-polyprenyl)benzene-1,4-diol (R09737, EC 2.1.1.201). Catalysed by demethylmenaquinone methyltransferase / 2-methoxy-6-polyprenyl-1,4-benzoquinol methylase: ubiE (EHF44_03535).
8) 5-Methoxy-2-methyl-3-(all-trans-polyprenyl)benzene-1,4-diol => 3-Demethylubiquinol. 5-Methoxy-2-methyl-3-(all-trans-polyprenyl)benzene-1,4-diol + Prephenate + Acceptor <=> 3-Demethylubiquinol + Phenylpyruvate + CO2 + Reduced acceptor (R13441, EC 1.97.1.15). Catalysed by 2-(all-trans-polyprenyl)phenol 6-hydroxylase (prephenate) UbiU: EHF44_24440; 2-(all-trans-polyprenyl)phenol 6-hydroxylase (prephenate) UbiV: EHF44_24445.
9) 3-Demethylubiquinol => Ubiquinol. S-Adenosyl-L-methionine + 3-Demethylubiquinol <=> S-Adenosyl-L-homocysteine + Ubiquinol (R12657, EC 2.1.1.64). Catalysed by 2-polyprenyl-6-hydroxyphenyl methylase / 3-demethylubiquinone-9 3-methyltransferase: ubiG.

NAD biosynthesis, aspartate => quinolinate => NAD (module M00115, complete in this genome):
1) L-Aspartate => Iminoaspartate. L-Aspartate + Oxygen <=> Iminoaspartate + Hydrogen peroxide (R00481, EC 1.4.3.16). Catalysed by L-aspartate oxidase: EHF44_08675. Alternatively: L-Aspartate + NAD+ <=> Iminoaspartate + NADH + H+ (R07410, EC 1.4.1.21). Catalysed by aspartate dehydrogenase: EHF44_27465. Alternatively: L-Aspartate + NADP+ <=> Iminoaspartate + NADPH + H+ (R07407, EC 1.4.1.21). Catalysed by aspartate dehydrogenase: EHF44_27465.
2) Iminoaspartate => Quinolinate. Quinolinate + 2 H2O + Orthophosphate <=> Iminoaspartate + Glycerone phosphate (R04292, EC 2.5.1.72). Catalysed by quinolinate synthase: nadA (EHF44_08665).
3) Quinolinate => Nicotinate D-ribonucleotide. Nicotinate D-ribonucleotide + Diphosphate + CO2 <=> Quinolinate + 5-Phospho-alpha-D-ribose 1-diphosphate (R03348, EC 2.4.2.19). Catalysed by nicotinate-nucleotide pyrophosphorylase (carboxylating): EHF44_08670, nadC (EHF44_27055).
4) Nicotinate D-ribonucleotide => Deamino-NAD+. ATP + Nicotinate D-ribonucleotide <=> Diphosphate + Deamino-NAD+ (R03005, EC 2.7.7.18). Catalysed by nicotinate-nucleotide adenylyltransferase: EHF44_01745.
5) Deamino-NAD+ => NAD+. ATP + Deamino-NAD+ + L-Glutamine + H2O <=> AMP + Diphosphate + NAD+ + L-Glutamate (R00257, EC 6.3.5.1). Catalysed by NAD+ synthase (glutamine-hydrolysing): EHF44_02225.

Pyrimidine ribonucleotide biosynthesis, UMP => UDP/UTP,CDP/CTP (module M00052, complete in this genome):
1) UMP <=> UDP. ATP + UMP <=> ADP + UDP (R00158, EC 2.7.4.22). Catalysed by uridylate kinase: EHF44_13160.
2) UDP <=> UTP. ATP + UDP <=> ADP + UTP (R00156, EC 2.7.4.6). Catalysed by nucleoside-diphosphate kinase: EHF44_12175.
3) UTP => CTP. ATP + UTP + Ammonia <=> ADP + Orthophosphate + CTP (R00571, EC 6.3.4.2). Catalysed by CTP synthase: EHF44_17125. Alternatively: ATP + UTP + L-Glutamine + H2O <=> ADP + Orthophosphate + CTP + L-Glutamate (R00573, EC 6.3.4.2). Catalysed by CTP synthase: EHF44_17125.
4) CTP <=> CDP. ATP + CDP <=> ADP + CTP (R00570, EC 2.7.4.6). Catalysed by nucleoside-diphosphate kinase: EHF44_12175.

Coenzyme A biosynthesis, pantothenate => CoA (module M00120, complete in this genome):
1) Pantothenate => D-4'-Phosphopantothenate. ATP + Pantothenate <=> ADP + D-4'-Phosphopantothenate (R03018, EC 2.7.1.33). Catalysed by type III pantothenate kinase: EHF44_05030.
2) D-4'-Phosphopantothenate => (R)-4'-Phosphopantothenoyl-L-cysteine. CTP + D-4'-Phosphopantothenate + L-Cysteine <=> CMP + Diphosphate + (R)-4'-Phosphopantothenoyl-L-cysteine (R04231, EC 6.3.2.5). Catalysed by phosphopantothenoylcysteine decarboxylase / phosphopantothenate---cysteine ligase: coaBC (EHF44_08615).
3) (R)-4'-Phosphopantothenoyl-L-cysteine => Pantetheine 4'-phosphate. (R)-4'-Phosphopantothenoyl-L-cysteine <=> Pantetheine 4'-phosphate + CO2 (R03269, EC 4.1.1.36). Catalysed by phosphopantothenoylcysteine decarboxylase / phosphopantothenate---cysteine ligase: coaBC.
4) Pantetheine 4'-phosphate => Dephospho-CoA. ATP + Pantetheine 4'-phosphate <=> Diphosphate + Dephospho-CoA (R03035, EC 2.7.7.3). Catalysed by pantetheine-phosphate adenylyltransferase: EHF44_03950.
5) Dephospho-CoA => CoA. ATP + Dephospho-CoA <=> ADP + CoA (R00130, EC 2.7.1.24). Catalysed by dephospho-CoA kinase: EHF44_07815.

Biotin biosynthesis, pimeloyl-ACP/CoA => biotin (module M00123, complete in this genome):
1) Pimeloyl-[acyl-carrier protein] => 8-Amino-7-oxononanoate. Pimeloyl-[acyl-carrier protein] + L-Alanine <=> 8-Amino-7-oxononanoate + Acyl-carrier protein + CO2 (R10124, EC 2.3.1.47). Catalysed by 8-amino-7-oxononanoate synthase: bioF (EHF44_04830).
2) New starting compound: Pimeloyl-CoA => 8-Amino-7-oxononanoate. Pimeloyl-CoA + L-Alanine <=> 8-Amino-7-oxononanoate + CoA + CO2 (R03210, EC 2.3.1.47). Catalysed by 8-amino-7-oxononanoate synthase: bioF.
3) 8-Amino-7-oxononanoate => 7,8-Diaminononanoate. S-Adenosyl-L-methionine + 8-Amino-7-oxononanoate <=> S-Adenosyl-4-methylthio-2-oxobutanoate + 7,8-Diaminononanoate (R03231, EC 2.6.1.62). Catalysed by adenosylmethionine---8-amino-7-oxononanoate aminotransferase: EHF44_04835.
4) 7,8-Diaminononanoate => Dethiobiotin. ATP + 7,8-Diaminononanoate + CO2 <=> ADP + Orthophosphate + Dethiobiotin (R03182, EC 6.3.3.3). Catalysed by dethiobiotin synthetase: bioD (EHF44_04825).
5) Dethiobiotin => Biotin. Dethiobiotin + Sulfur donor + 2 S-Adenosyl-L-methionine + 2 e- + 2 H+ <=> Biotin + 2 L-Methionine + 2 5'-Deoxyadenosine (R01078, EC 2.8.1.6). Catalysed by biotin synthase: bioB (EHF44_04820).

Molybdenum cofactor biosynthesis, GTP => molybdenum cofactor (module M00880, complete in this genome):
1) GTP => (8S)-3',8-Cyclo-7,8-dihydroguanosine 5'-triphosphate. GTP + S-Adenosyl-L-methionine + Reduced acceptor <=> (8S)-3',8-Cyclo-7,8-dihydroguanosine 5'-triphosphate + 5'-Deoxyadenosine + L-Methionine + Acceptor (R09394, EC 4.1.99.22). Catalysed by GTP 3',8-cyclase: moaA (EHF44_11160).
2) (8S)-3',8-Cyclo-7,8-dihydroguanosine 5'-triphosphate => Precursor Z. (8S)-3',8-Cyclo-7,8-dihydroguanosine 5'-triphosphate + H2O <=> Precursor Z + Diphosphate (R11372, EC 4.6.1.17). Catalysed by cyclic pyranopterin monophosphate synthase: moaC (EHF44_02995).
3) Precursor Z => Molybdopterin. Precursor Z + 2 Thiocarboxy-[sulfur-carrier protein] <=> Molybdopterin + 2 Sulfur-carrier protein (R09395, EC 2.8.1.12). Catalysed by molybdopterin synthase catalytic subunit: moaE (EHF44_12790).
4) Molybdopterin => Adenylated molybdopterin. ATP + Molybdopterin <=> Diphosphate + Adenylated molybdopterin (R09726, EC 2.7.7.75). Catalysed by molybdopterin adenylyltransferase: EHF44_10120.
5) Adenylated molybdopterin => Molybdoenzyme molybdenum cofactor. Adenylated molybdopterin + Molybdate <=> Molybdoenzyme molybdenum cofactor + AMP + H2O (R09735, EC 2.10.1.1). Catalysed by molybdopterin molybdotransferase: EHF44_11150, EHF44_12780.

Adenine ribonucleotide biosynthesis, IMP => ADP,ATP (module M00049, complete in this genome):
1) IMP => N6-(1,2-Dicarboxyethyl)-AMP. GTP + IMP + L-Aspartate <=> GDP + Orthophosphate + N6-(1,2-Dicarboxyethyl)-AMP (R01135, EC 6.3.4.4). Catalysed by adenylosuccinate synthase: EHF44_12245.
2) N6-(1,2-Dicarboxyethyl)-AMP => AMP. N6-(1,2-Dicarboxyethyl)-AMP <=> Fumarate + AMP (R01083, EC 4.3.2.2). Catalysed by adenylosuccinate lyase: EHF44_08280.
3) AMP => ADP. ATP + AMP <=> 2 ADP (R00127, EC 2.7.4.3). Catalysed by adenylate kinase: EHF44_02770.
4) ADP => ATP. ATP + NDP <=> ADP + Nucleoside triphosphate (R00331, EC 2.7.4.6). Catalysed by nucleoside-diphosphate kinase: EHF44_12175.

Lipoic acid biosynthesis, plants and bacteria, octanoyl-ACP => dihydrolipoyl-E2/H (module M00881, complete in this genome):
1) Octanoyl-[acp] => [Lipoyl-carrier protein E2]-N6-octanoyl-L-lysine. Octanoyl-[acp] + Lipoyl-carrier protein E2 <=> [Lipoyl-carrier protein E2]-N6-octanoyl-L-lysine + Acyl-carrier protein (R12427, EC 2.3.1.181). Catalysed by lipoyl(octanoyl) transferase: lipB (EHF44_05115).
2) [Lipoyl-carrier protein E2]-N6-octanoyl-L-lysine => Enzyme N6-(dihydrolipoyl)lysine. [Lipoyl-carrier protein E2]-N6-octanoyl-L-lysine + [Fe-S] cluster scaffold protein carrying a [4Fe-4S]2+ cluster + 2 S-Adenosyl-L-methionine + 2 Reduced [2Fe-2S] ferredoxin + 8 H+ <=> Enzyme N6-(dihydrolipoyl)lysine + [Fe-S] cluster scaffold protein + 2 Hydrogen sulfide + 4 Fe2+ + 2 L-Methionine + 2 5'-Deoxyadenosine + 2 Oxidized [2Fe-2S] ferredoxin (R12423, EC 2.8.1.8). Catalysed by lipoyl synthase: lipA (EHF44_05110).
3) From the substrate of step 1: Octanoyl-[acp] => [Glycine cleavage system H]-N6-octanoyl-L-lysine. Octanoyl-[acp] + Glycine cleavage system H <=> [Glycine cleavage system H]-N6-octanoyl-L-lysine + Acyl-carrier protein (R12428, EC 2.3.1.181). Catalysed by lipoyl(octanoyl) transferase: lipB.
4) [Glycine cleavage system H]-N6-octanoyl-L-lysine => Dihydrolipoylprotein. [Glycine cleavage system H]-N6-octanoyl-L-lysine + [Fe-S] cluster scaffold protein carrying a [4Fe-4S]2+ cluster + 2 S-Adenosyl-L-methionine + 2 Reduced [2Fe-2S] ferredoxin + 8 H+ <=> Dihydrolipoylprotein + [Fe-S] cluster scaffold protein + 2 Hydrogen sulfide + 4 Fe2+ + 2 L-Methionine + 2 5'-Deoxyadenosine + 2 Oxidized [2Fe-2S] ferredoxin (R12424, EC 2.8.1.8). Catalysed by lipoyl synthase: lipA.

Glutathione biosynthesis, glutamate => glutathione (module M00118, complete in this genome):
1) L-Glutamate => gamma-L-Glutamyl-L-cysteine. ATP + L-Glutamate + L-Cysteine <=> ADP + Orthophosphate + gamma-L-Glutamyl-L-cysteine (R00894, EC 6.3.2.2). Catalysed by glutamate---cysteine ligase: gshA (EHF44_04170).
2) gamma-L-Glutamyl-L-cysteine => Glutathione. ATP + gamma-L-Glutamyl-L-cysteine + Glycine <=> ADP + Orthophosphate + Glutathione (R00497, EC 6.3.2.3). Catalysed by glutathione synthase: EHF44_04165.

Pimeloyl-ACP biosynthesis, BioC-BioH pathway, malonyl-ACP => pimeloyl-ACP (module M00572, partly present):
1) Malonyl-[acyl-carrier protein] => Malonyl-[acp] methyl ester. S-Adenosyl-L-methionine + Malonyl-[acyl-carrier protein] <=> S-Adenosyl-L-homocysteine + Malonyl-[acp] methyl ester (R09543, EC 2.1.1.197). Catalysed by malonyl-CoA O-methyltransferase: EHF44_04085.
2) Malonyl-[acp] methyl ester => 3-Ketoglutaryl-[acp] methyl ester. Malonyl-[acp] methyl ester + Malonyl-[acyl-carrier protein] <=> 3-Ketoglutaryl-[acp] methyl ester + CO2 + Acyl-carrier protein (R10115, EC 2.3.1.179, 2.3.1.41). Catalysed by 3-oxoacyl-[acyl-carrier-protein] synthase I: EHF44_18640; 3-oxoacyl-[acyl-carrier-protein] synthase II: fabF (EHF44_11235), EHF44_18625.
3) 3-Ketoglutaryl-[acp] methyl ester => 3-Hydroxyglutaryl-[acp] methyl ester. 3-Ketoglutaryl-[acp] methyl ester + NADPH + H+ <=> 3-Hydroxyglutaryl-[acp] methyl ester + NADP+ (R10116, EC 1.1.1.100). Catalysed by 3-oxoacyl-[acyl-carrier protein] reductase: EHF44_01705, EHF44_02255, fabG (EHF44_11225), EHF44_14070, EHF44_16000, fabG (EHF44_18630), EHF44_20555, EHF44_25960.
4) 3-Hydroxyglutaryl-[acp] methyl ester => Enoylglutaryl-[acp] methyl ester. 3-Hydroxyglutaryl-[acp] methyl ester <=> Enoylglutaryl-[acp] methyl ester + H2O (R10117, EC 4.2.1.59). Catalysed by 3-hydroxyacyl-[acyl-carrier-protein] dehydratase: EHF44_13205.
5) Enoylglutaryl-[acp] methyl ester => Glutaryl-[acp] methyl ester. Enoylglutaryl-[acp] methyl ester + NADPH + H+ <=> Glutaryl-[acp] methyl ester + NADP+ (R10118, EC 1.3.1.10). Catalysed by enoyl-[acyl-carrier protein] reductase I: fabI (EHF44_02570), fabI (EHF44_11930).
6) Glutaryl-[acp] methyl ester => 3-Ketopimeloyl-[acp] methyl ester. Glutaryl-[acp] methyl ester + Malonyl-[acyl-carrier protein] <=> 3-Ketopimeloyl-[acp] methyl ester + CO2 + Acyl-carrier protein (R10119, EC 2.3.1.179, 2.3.1.41). Catalysed by 3-oxoacyl-[acyl-carrier-protein] synthase I: EHF44_18640; 3-oxoacyl-[acyl-carrier-protein] synthase II: fabF, EHF44_18625.
7) 3-Ketopimeloyl-[acp] methyl ester => 3-Hydroxypimeloyl-[acp] methyl ester. 3-Ketopimeloyl-[acp] methyl ester + NADPH + H+ <=> 3-Hydroxypimeloyl-[acp] methyl ester + NADP+ (R10120, EC 1.1.1.100). Catalysed by 3-oxoacyl-[acyl-carrier protein] reductase: EHF44_01705, EHF44_02255, fabG, EHF44_14070, EHF44_16000, EHF44_20555, EHF44_25960.
8) 3-Hydroxypimeloyl-[acp] methyl ester => Enoylpimeloyl-[acp] methyl ester. 3-Hydroxypimeloyl-[acp] methyl ester <=> Enoylpimeloyl-[acp] methyl ester + H2O (R10121, EC 4.2.1.59). Catalysed by 3-hydroxyacyl-[acyl-carrier-protein] dehydratase: EHF44_13205.
